One subsystem of Genome-scale model of Yarrowia lipolytica W29 (yhong075-sketch/iyali26_gem), a genome-scale metabolic model of Yarrowia lipolytica: 14 reactions and 10 genes.

1. methylenetetrahydrofolate dehydrogenase (NAD), EC 1.5.1.15
   NAD + 5,10-methylenetetrahydrofolate => H+_p+1 + NADH + 5,10-methenyl-THF  (cytoplasm)
   Genes: YALI1_B15928g [YALI1B15928g]

2. 5,10-methylenetetrahydrofolate reductase (NADPH), EC 1.5.1.20
   H+_p+1 + NADPH + 5,10-methylenetetrahydrofolate => NADP(+)_C21H28N7O17P3 + 5-methyltetrahydrofolate  (cytoplasm)
   Genes: YALI1_B19021g [YALI1B19021g] or COBRAProtein60 [YALI1B00578g]

3. methylenetetrahydrofolate dehydrogenase (NADP), EC 1.5.1.5, 3.5.4.9, 6.3.4.3
   NADP(+)_C21H28N7O17P3 + 5,10-methylenetetrahydrofolate <=> NADPH + 5,10-methenyl-THF + 2 H+_p+1  (cytoplasm)
   Genes: COBRAProtein347 [YALI1E01589g] or YALI1_F38386g [YALI1F38386g]

4. 5-formethyltetrahydrofolate cyclo-ligase, EC 6.3.3.2
   ATP + 5-formyltetrahydrofolic acid + H+_p+1 => phosphate + ADP + 5,10-methenyl-THF  (cytoplasm)
   Genes: YALI1_D01489g [YALI1D01489g]

5. methenyltetrahydrofolate cyclohydrolase, EC 3.5.4.9, 1.5.1.5, 6.3.4.3
   H2O + 5,10-methenyl-THF <=> H+_p+1 + 10-formyl-THF  (cytoplasm)
   Genes: COBRAProtein347 [YALI1E01589g] or YALI1_F38386g [YALI1F38386g]

6. dihydrofolate:NADP+ oxidoreductase, EC 1.5.1.3
   NADP(+)_C21H28N7O17P3 + dihydrofolic acid + 5 H+_p+1 => NADPH + THF  (cytoplasm)
   Genes: YALI1_C17947g [YALI1C17947g] Closed in the default model.

7. formate-tetrahydrofolate ligase, EC 6.3.4.3, 1.5.1.5, 3.5.4.9
   formate + ATP + THF => phosphate + ADP + 10-formyl-THF + 2 H+_p+1  (cytoplasm)
   Genes: COBRAProtein347 [YALI1E01589g] or YALI1_F38386g [YALI1F38386g]

8. empty, EC 2.1.2.2
   H2O + 5,10-methenyl-THF + 5-phospho-ribosyl-glycineamide => 5'-phosphoribosyl-N-formylglycineamide + THF  (cytoplasm)
   Genes: YALI1_D03865g [YALI1D03865g]

9. methylenetetrahydrofolate dehydrogenase (NADP), EC 1.5.1.5, 3.5.4.9, 6.3.4.3
   5,10-methylenetetrahydrofolate + NADP(+)_C21H28N7O17P3 <=> NADPH + 5,10-methenyl-THF + 2 H+_p+1  (mitochondria)
   Genes: COBRAProtein347 [YALI1E01589g] or YALI1_F38386g [YALI1F38386g]

10. methenyltetrahydrifikate cyclohydrolase, EC 3.5.4.9, 1.5.1.5, 6.3.4.3
   H2O + 5,10-methenyl-THF <=> H+_p+1 + 10-formyl-THF  (mitochondria)
   Genes: COBRAProtein347 [YALI1E01589g] or YALI1_F38386g [YALI1F38386g]

11. dihydrofolate:NADP+ oxidoreductase, EC 1.5.1.3
   NADP(+)_C21H28N7O17P3 + dihydrofolic acid + 5 H+_p+1 => THF + NADPH  (mitochondria)
   Genes: YALI1_C17947g [YALI1C17947g] Closed in the default model.

12. formate-tetrahydrofolate ligase, EC 6.3.4.3, 1.5.1.5, 3.5.4.9
   ATP + THF + formate => phosphate + ADP + 10-formyl-THF + 2 H+_p+1  (mitochondria)
   Genes: COBRAProtein347 [YALI1E01589g] or YALI1_F38386g [YALI1F38386g]

13. methionyl-tRNA formyltransferase, EC 2.1.2.9
   10-formyl-THF + Met-tRNA(Met) => H+_p+1 + THF + fMet-tRNA(fMet)  (mitochondria)
   Genes: YALI1_F10110g [YALI1F10110g]

14. tetrahydrofolate aminomethyltransferase, EC 2.1.2.10
   H2O + 5,10-methenyl-THF => H+_p+1 + 5-formyltetrahydrofolic acid  (mitochondria)
   Genes: YALI1_F04082g [YALI1F04082g]

Subsystem: One carbon pool by folate